One subsystem of Model Exported from COBRA Toolbox (emilpaulitz/PCM), a genome-scale metabolic model of an organism or community that the file does not name: 20 reactions and 9 genes.

reaction | equation | compartment | EC | gene rule | PMID
geranylgeranyl pyrophosphate synthetase d0 | [PR0101] Isopentenyl_diphosphate + [PR010301] trans_trans-Farnesyl_diphosphate + 7.83232 prot_G00435 -> Diphosphate, Pyrophosphate + Geranylgeranyl_diphosphate | chloroplast | 2.5.1.29 | ATBay_0_2G18720 | -
geranylgeranyl_pyrophosphate_synthetase_d0 (reversible) | Diphosphate, Pyrophosphate + Geranylgeranyl_diphosphate + 7.83232 prot_G00435 -> [PR0101] Isopentenyl_diphosphate + [PR010301] trans_trans-Farnesyl_diphosphate | chloroplast | 2.5.1.29 | ATBay_0_2G18720 | -
geranylgeranyl pyrophosphate synthetase d0 | [PR0101] Isopentenyl_diphosphate + [PR010301] trans_trans-Farnesyl_diphosphate + 8.45076 prot_G01018 + 7.40581 prot_G01061 -> Diphosphate, Pyrophosphate + Geranylgeranyl_diphosphate | chloroplast | 2.5.1.29 | ATBay_0_4G43810 and ATBay_0_4G45440 | -
geranylgeranyl_pyrophosphate_synthetase_d0 (reversible) | Diphosphate, Pyrophosphate + Geranylgeranyl_diphosphate + 8.45076 prot_G01018 + 7.40581 prot_G01061 -> [PR0101] Isopentenyl_diphosphate + [PR010301] trans_trans-Farnesyl_diphosphate | chloroplast | 2.5.1.29 | ATBay_0_4G43810 and ATBay_0_4G45440 | -
geranylgeranyl pyrophosphate synthetase d0 | [PR0101] Isopentenyl_diphosphate + [PR010301] trans_trans-Farnesyl_diphosphate + 8.14596 prot_G00851 -> Diphosphate, Pyrophosphate + Geranylgeranyl_diphosphate | chloroplast | 2.5.1.29 | ATBay_0_3G23630 | -
geranylgeranyl_pyrophosphate_synthetase_d0 (reversible) | Diphosphate, Pyrophosphate + Geranylgeranyl_diphosphate + 8.14596 prot_G00851 -> [PR0101] Isopentenyl_diphosphate + [PR010301] trans_trans-Farnesyl_diphosphate | chloroplast | 2.5.1.29 | ATBay_0_3G23630 | -
geranylgeranyl pyrophosphate synthetase d0 | [PR0101] Isopentenyl_diphosphate + [PR010301] trans_trans-Farnesyl_diphosphate + 8.12197 prot_G00880 -> Diphosphate, Pyrophosphate + Geranylgeranyl_diphosphate | chloroplast | 2.5.1.29 | ATBay_0_3G23660 | -
geranylgeranyl_pyrophosphate_synthetase_d0 (reversible) | Diphosphate, Pyrophosphate + Geranylgeranyl_diphosphate + 8.12197 prot_G00880 -> [PR0101] Isopentenyl_diphosphate + [PR010301] trans_trans-Farnesyl_diphosphate | chloroplast | 2.5.1.29 | ATBay_0_3G23660 | -
geranylgeranyl pyrophosphate synthetase d0 | [PR0101] Isopentenyl_diphosphate + [PR010301] trans_trans-Farnesyl_diphosphate + 8.1649 prot_G00909 -> Diphosphate, Pyrophosphate + Geranylgeranyl_diphosphate | chloroplast | 2.5.1.29 | ATBay_0_3G23680 | -
geranylgeranyl_pyrophosphate_synthetase_d0 (reversible) | Diphosphate, Pyrophosphate + Geranylgeranyl_diphosphate + 8.1649 prot_G00909 -> [PR0101] Isopentenyl_diphosphate + [PR010301] trans_trans-Farnesyl_diphosphate | chloroplast | 2.5.1.29 | ATBay_0_3G23680 | -
geranylgeranyl pyrophosphate synthetase d0 | [PR0101] Isopentenyl_diphosphate + [PR010301] trans_trans-Farnesyl_diphosphate + 8.05758 prot_G00718 -> Diphosphate, Pyrophosphate + Geranylgeranyl_diphosphate | chloroplast | 2.5.1.29 | ATBay_0_3G38370 | -
geranylgeranyl_pyrophosphate_synthetase_d0 (reversible) | Diphosphate, Pyrophosphate + Geranylgeranyl_diphosphate + 8.05758 prot_G00718 -> [PR0101] Isopentenyl_diphosphate + [PR010301] trans_trans-Farnesyl_diphosphate | chloroplast | 2.5.1.29 | ATBay_0_3G38370 | -
geranylgeranyl pyrophosphate synthetase d0 | [PR0101] Isopentenyl_diphosphate + [PR010301] trans_trans-Farnesyl_diphosphate + 8.45076 prot_G01018 -> Diphosphate, Pyrophosphate + Geranylgeranyl_diphosphate | chloroplast | 2.5.1.29 | ATBay_0_4G43810 | -
geranylgeranyl_pyrophosphate_synthetase_d0 (reversible) | Diphosphate, Pyrophosphate + Geranylgeranyl_diphosphate + 8.45076 prot_G01018 -> [PR0101] Isopentenyl_diphosphate + [PR010301] trans_trans-Farnesyl_diphosphate | chloroplast | 2.5.1.29 | ATBay_0_4G43810 | -
geranylgeranyl pyrophosphate synthetase d0 | [PR0101] Isopentenyl_diphosphate + [PR010301] trans_trans-Farnesyl_diphosphate + 11.6275 prot_Q76FS5 -> Diphosphate, Pyrophosphate + Geranylgeranyl_diphosphate | chloroplast | 2.5.1.29 | At1g17050 | -
geranylgeranyl_pyrophosphate_synthetase_d0 (reversible) | Diphosphate, Pyrophosphate + Geranylgeranyl_diphosphate + 11.6275 prot_Q76FS5 -> [PR0101] Isopentenyl_diphosphate + [PR010301] trans_trans-Farnesyl_diphosphate | chloroplast | 2.5.1.29 | At1g17050 | -
geranylgeranyl pyrophosphate synthetase d0 | [PR0101] Isopentenyl_diphosphate + [PR010301] trans_trans-Farnesyl_diphosphate + 11.2293 prot_Q8S948 -> Diphosphate, Pyrophosphate + Geranylgeranyl_diphosphate | chloroplast | 2.5.1.29 | At1g78510 | -
geranylgeranyl_pyrophosphate_synthetase_d0 (reversible) | Diphosphate, Pyrophosphate + Geranylgeranyl_diphosphate + 11.2293 prot_Q8S948 -> [PR0101] Isopentenyl_diphosphate + [PR010301] trans_trans-Farnesyl_diphosphate | chloroplast | 2.5.1.29 | At1g78510 | -
geranylgeranyl pyrophosphate synthetase d0 | [PR0101] Isopentenyl_diphosphate + [PR010301] trans_trans-Farnesyl_diphosphate + 7.83232 prot_G00435 + 7.40581 prot_G01061 -> Diphosphate, Pyrophosphate + Geranylgeranyl_diphosphate | chloroplast | 2.5.1.29 | ATBay_0_2G18720 and ATBay_0_4G45440 | -
geranylgeranyl_pyrophosphate_synthetase_d0 (reversible) | Diphosphate, Pyrophosphate + Geranylgeranyl_diphosphate + 7.83232 prot_G00435 + 7.40581 prot_G01061 -> [PR0101] Isopentenyl_diphosphate + [PR010301] trans_trans-Farnesyl_diphosphate | chloroplast | 2.5.1.29 | ATBay_0_2G18720 and ATBay_0_4G45440 | -

Subsystem: MetaCyc:geranylgeranyl diphosphate biosynthesis